Pathway: Arginine biosynthesis - Bartonella sp. JB63
KEGG pathway barj00220
Organism: Bartonella sp. JB63 (Prokaryotes > Bacteria > Alphaproteobacteria > Bartonella)
The steps and any description are KEGG's general ones. This genome's genes are matched to them by orthology.
Class: Metabolism > Amino acid metabolism

Ornithine biosynthesis, glutamate => ornithine (module M00028, complete in this genome):
1. L-Glutamate => N-Acetyl-L-glutamate. Acetyl-CoA + L-Glutamate <=> CoA + N-Acetyl-L-glutamate (R00259, EC 2.3.1.1). Catalysed by glutamate N-acetyltransferase / amino-acid N-acetyltransferase: BJB63x_009180.
2. N-Acetyl-L-glutamate => N-Acetyl-L-glutamate 5-phosphate. ATP + N-Acetyl-L-glutamate <=> ADP + N-Acetyl-L-glutamate 5-phosphate (R02649, EC 2.7.2.8). Catalysed by acetylglutamate kinase: BJB63x_012590.
3. N-Acetyl-L-glutamate 5-phosphate => N-Acetyl-L-glutamate 5-semialdehyde. N-Acetyl-L-glutamate 5-semialdehyde + Orthophosphate + NADP+ <=> N-Acetyl-L-glutamate 5-phosphate + NADPH + H+ (R03443, EC 1.2.1.38). Catalysed by N-acetyl-gamma-glutamyl-phosphate reductase: BJB63x_006740.
4. N-Acetyl-L-glutamate 5-semialdehyde => N-Acetylornithine. N-Acetylornithine + 2-Oxoglutarate <=> N-Acetyl-L-glutamate 5-semialdehyde + L-Glutamate (R02283, EC 2.6.1.11). Catalysed by acetylornithine/N-succinyldiaminopimelate aminotransferase: BJB63x_013010.
5. N-Acetylornithine <=> L-Ornithine. N-Acetylornithine + L-Glutamate <=> L-Ornithine + N-Acetyl-L-glutamate (R02282, EC 2.3.1.35). Catalysed by glutamate N-acetyltransferase / amino-acid N-acetyltransferase: BJB63x_009180.

Arginine biosynthesis, ornithine => arginine (module M00844, complete in this genome):
1. Carbamoyl phosphate + L-Ornithine => L-Citrulline. Carbamoyl phosphate + L-Ornithine <=> Orthophosphate + L-Citrulline (R01398, EC 2.1.3.3). Catalysed by ornithine carbamoyltransferase: BJB63x_013000.
2. L-Citrulline + L-Aspartate => N-(L-Arginino)succinate. ATP + L-Citrulline + L-Aspartate <=> AMP + Diphosphate + N-(L-Arginino)succinate (R01954, EC 6.3.4.5). Catalysed by argininosuccinate synthase: BJB63x_012210.
3. N-(L-Arginino)succinate => L-Arginine + Fumarate. N-(L-Arginino)succinate <=> Fumarate + L-Arginine (R01086, EC 4.3.2.1). Catalysed by argininosuccinate lyase: BJB63x_011610.

Ornithine-ammonia cycle (module M00978, partly present):
1. Ammonia => L-Glutamine. ATP + L-Glutamate + Ammonia <=> ADP + Orthophosphate + L-Glutamine (R00253, EC 6.3.1.2). Catalysed by glutamine synthetase: BJB63x_001040, BJB63x_004920.
2. L-Glutamine => Carbamoyl phosphate. 2 ATP + L-Glutamine + HCO3- + H2O <=> 2 ADP + Orthophosphate + L-Glutamate + Carbamoyl phosphate (R00575, EC 6.3.5.5). Catalysed by carbamoyl-phosphate synthase large subunit: BJB63x_002060; carbamoyl-phosphate synthase small subunit: BJB63x_002070.
3. Carbamoyl phosphate => L-Citrulline. Reaction R01398 (BJB63x_013000), as in step 1 of module M00844.
4. L-Citrulline => N-(L-Arginino)succinate. Reaction R01954 (BJB63x_012210), as in step 2 of module M00844.
5. N-(L-Arginino)succinate => L-Arginine. Reaction R01086 (BJB63x_011610), as in step 3 of module M00844.
6. L-Arginine => CO2 + Ammonia. Reaction R13308. No gene is listed for this step.

Further reactions:
* L-Glutamate <=> Ammonia. L-Glutamate + NAD+ + H2O <=> 2-Oxoglutarate + Ammonia + NADH + H+ (R00243, EC 1.4.1.2). Catalysed by glutamate dehydrogenase: BJB63x_011550.
* L-Glutamine => Ammonia. L-Glutamine + H2O <=> L-Glutamate + Ammonia (R00256, EC 3.5.1.2, 6.3.5.5). Catalysed by carbamoyl-phosphate synthase large subunit: BJB63x_002060; carbamoyl-phosphate synthase small subunit: BJB63x_002070; phosphoribosylformylglycinamidine synthase subunit PurQ / glutaminase: BJB63x_005360.
* 2-Oxoglutarate => L-Glutamate. L-Aspartate + 2-Oxoglutarate <=> Oxaloacetate + L-Glutamate (R00355, EC 2.6.1.1). Catalysed by aspartate aminotransferase: BJB63x_002040.

Modules complete in this genome:
* Ornithine biosynthesis, glutamate => ornithine (M00028)
* Arginine biosynthesis, ornithine => arginine (M00844)
